Reactions with no subsystem in Escherichia coli (genome 562.29101) (part 1 of 5)
Subsystem of BiGGr 562_29101, a genome-scale metabolic model of Escherichia coli (genome 562.29101). It holds 580 reactions and 257 genes.

reaction | equation | compartment | EC | gene rule | PMID
__Ecoli_panGEMs__GLCS1: Glycogen synthase (ADPGlc) | ADP alpha-D-glucoside(2-) -> ADP(3-) + Glycogen + hydron | cytosol | - | HEONIOLP_02619 | -
__Ecoli_panGEMs__GLCP: Glycogen phosphorylase | Glycogen + hydrogenphosphate -> D-glucopyranose 1-phosphate(2-) | cytosol | - | HEONIOLP_02618 or HEONIOLP_02603 | -
__Ecoli_panGEMs__MLTP3: Maltodextrin phosphorylase (maltoheptaose) | Maltoheptaose + hydrogenphosphate <-> D-glucopyranose 1-phosphate(2-) + Maltohexaose | cytosol | - | HEONIOLP_02603 | -
__Ecoli_panGEMs__MLTP2: Maltodextrin phosphorylase (maltohexaose) | Maltohexaose + hydrogenphosphate <-> D-glucopyranose 1-phosphate(2-) + Maltopentaose | cytosol | - | HEONIOLP_02603 | -
__Ecoli_panGEMs__MLTG3: Maltodextrin glucosidase (maltopentaose) | water + Maltopentaose -> D-glucopyranose + Maltotetraose | cytosol | - | HEONIOLP_04210 | -
__Ecoli_panGEMs__MLTG2: Maltodextrin glucosidase (maltotetraose) | water + Maltotetraose -> D-glucopyranose + Maltotriose | cytosol | - | HEONIOLP_04210 | -
__Ecoli_panGEMs__MLTG1: Maltodextrin glucosidase (maltotriose) | water + Maltotriose -> D-glucopyranose + maltose | cytosol | - | HEONIOLP_04210 | -
__Ecoli_panGEMs__AMALT3: Amylomaltase (maltopentaose) | maltose + Maltopentaose -> D-glucopyranose + Maltohexaose | cytosol | - | HEONIOLP_02602 | -
__Ecoli_panGEMs__MLTG4: Maltodextrin glucosidase (maltohexaose) | water + Maltohexaose -> D-glucopyranose + Maltopentaose | cytosol | - | HEONIOLP_04210 | -
__Ecoli_panGEMs__MLTP1: Maltodextrin phosphorylase (maltopentaose) | Maltopentaose + hydrogenphosphate <-> D-glucopyranose 1-phosphate(2-) + Maltotetraose | cytosol | - | HEONIOLP_02603 | -
__Ecoli_panGEMs__AMALT2: Amylomaltase (maltotetraose) | maltose + Maltotetraose -> D-glucopyranose + Maltopentaose | cytosol | - | HEONIOLP_02602 | -
__Ecoli_panGEMs__AMALT4: Amylomaltase (maltohexaose) | maltose + Maltohexaose -> D-glucopyranose + Maltoheptaose | cytosol | - | HEONIOLP_02602 | -
__Ecoli_panGEMs__MLTG5: Maltodextrin glucosidase (maltoheptaose) | water + Maltoheptaose -> D-glucopyranose + Maltohexaose | cytosol | - | HEONIOLP_04210 | -
__Ecoli_panGEMs__AMALT1: Amylomaltase (maltotriose) | maltose + Maltotriose -> D-glucopyranose + Maltotetraose | cytosol | - | HEONIOLP_02602 | -
__Ecoli_panGEMs__GLBRAN2: 1,4-alpha-glucan branching enzyme (glycogen -> bglycogen) | Glycogen -> Branching glycogen | cytosol | - | HEONIOLP_02622 | -
__Ecoli_panGEMs__GLCP2: Glycogen phosphorylase | Branching glycogen + hydrogenphosphate -> D-glucopyranose 1-phosphate(2-) | cytosol | - | HEONIOLP_02603 or HEONIOLP_02618 | -
__Ecoli_panGEMs__GLBRAN2:2: 1,4-alpha-glucan branching enzyme (glycogen -> bglycogen) | Branching glycogen -> Glycogen | cytosol | - | HEONIOLP_02621 | -
__Ecoli_panGEMs__BIOMASS_Ec_iML1515_WT_75p37M: Biomass reaction | 0.000223 (6R)-10-formyltetrahydrofolate(2-) [cytosol] + 0.000223 2-demethylmenaquinol-8 [cytosol] + 2.5e-05 di-mu-sulfido-diiron(2+) [cytosol] + 0.000248 tetra-mu3-sulfido-tetrairon(2+) [cytosol] + 0.000223 5-Methyltetrahydrofolate [cytosol] + 0.000279 acetyl-CoA(4-) [cytosol] + 0.000223 cobamamide [cytosol] + 0.499149 L-alanine [cytosol] + 0.000223 (S)-S-adenosyl-L-methionine [cytosol] + 0.28742 L-argininium(1+) [cytosol] + 0.234232 L-asparagine [cytosol] + 0.234232 L-aspartate(1-) [cytosol] + 75.5522 ATP(4-) [cytosol] + 2e-06 biotinate [cytosol] + 0.004952 calcium(2+) [cytosol] + 0.000223 chorismate(2-) [cytosol] + 0.004952 chloride [cytosol] + 0.002944 Cardiolipin (tetrahexadecanoyl, n-C16:0) [periplasm] + 0.00229 Cardiolipin (tetrahexadec-9-enoyl, n-C16:1) [periplasm] + 0.00118 Cardiolipin (tetraoctadec-11-enoyl, n-C18:1) [periplasm] + 0.000168 coenzyme A(4-) [cytosol] + 2.4e-05 cobalt(2+) [cytosol] + 0.008151 Core oligosaccharide lipid A [extracellular space] + 0.129799 CTP(4-) [cytosol] + 0.000674 copper(2+) [cytosol] + 0.088988 L-cysteine zwitterion [cytosol] + 0.024805 dATP(4-) [cytosol] + 0.025612 dCTP(4-) [cytosol] + 0.025612 dGTP(4-) [cytosol] + 0.024805 dTTP(4-) [cytosol] + 0.000223 enterobactin [cytosol] + 0.000223 Flavin adenine dinucleotide oxidized [cytosol] + 0.006388 iron(2+) [cytosol] + 0.007428 iron(3+) [cytosol] + 0.255712 L-glutamine [cytosol] + 0.255712 L-glutamate(1-) [cytosol] + 0.595297 glycine [cytosol] + 0.154187 Glycogen [cytosol] + 0.000223 glutathionate(1-) [cytosol] + 0.209121 GTP(4-) [cytosol] + 70.0288 water [cytosol] + 0.000223 ferroheme o(2-) [cytosol] + 0.092056 L-histidine zwitterion [cytosol] + 0.282306 L-isoleucine zwitterion [cytosol] + 0.18569 potassium(1+) [cytosol] + 0.437778 L-leucine zwitterion [cytosol] + 3e-06 Lipoate (protein bound) [cytosol] + 0.333448 L-lysinium(1+) [cytosol] + 3.1e-05 malonyl-CoA(5-) [cytosol] + 0.149336 L-methionine [cytosol] + 0.008253 magnesium(2+) [cytosol] + 0.000223 (6R)-5,10-methylenetetrahydrofolate(2-) [cytosol] + 0.000658 manganese(2+) [cytosol] + 7e-06 molybdate [cytosol] + 7e-06 Molybdopterin cytosine dinucleotide [cytosol] + 7e-06 Molybdopterin guanine dinucleotide [cytosol] + 0.000223 menaquinol-8 [cytosol] + 0.001345 Two linked disacharide tripeptide murein units (uncrosslinked, middle of chain) [periplasm] + 0.000605 Two disacharide linked murein units, tripeptide crosslinked tetrapeptide (A2pm->D-ala) (middle of chain) [periplasm] + 0.005381 Two linked disacharide tetrapeptide murein units (uncrosslinked, middle of chain) [periplasm] + 0.005448 Two disacharide linked murein units, tetrapeptide corsslinked tetrapeptide (A2pm->D-ala) (middle of chain) [periplasm] + 0.000673 Three disacharide linked murein units (tetrapeptide crosslinked tetrapeptide (A2pm->D-ala) & tetrapeptide corsslinked tetrapeptide (A2pm->D-ala)) (middle of chain) [periplasm] + 0.001787 NAD(1-) [cytosol] + 4.5e-05 NADH(2-) [cytosol] + 0.000112 NADP(3-) [cytosol] + 0.000335 NADPH(4-) [cytosol] + 0.012379 ammonium [cytosol] + 0.000307 nickel(2+) [cytosol] + 0.044164 1,2-dihexadecanoyl-sn-glycero-3-phosphoethanolamine zwitterion [periplasm] + 0.03435 Phosphatidylethanolamine (dihexadec-9enoyl, n-C16:1) [periplasm] + 0.017704 Phosphatidylethanolamine (dioctadec-11-enoyl, n-C18:1) [periplasm] + 0.010599 Phosphatidylglycerol (dihexadecanoyl, n-C16:0) [periplasm] + 0.008244 Phosphatidylglycerol (dihexadec-9-enoyl, n-C16:1) [periplasm] + 0.004249 Phosphatidylglycerol (dioctadec-11-enoyl, n-C18:1) [periplasm] + 0.180021 L-phenylalanine zwitterion [cytosol] + 0.000223 ferroheme b(2-) [cytosol] + 0.214798 L-proline [cytosol] + 0.03327 1,4-butanediammonium [cytosol] + 0.000223 pyridoxal 5'-phosphate(2-) [cytosol] + 0.000223 ubiquinol-8 [cytosol] + 0.000223 riboflavin [cytosol] + 0.209684 L-serine [cytosol] + 0.000223 siroheme(8-) [cytosol] + 0.004126 sulfate [cytosol] + 0.006744 spermidine(3+) [cytosol] + 9.8e-05 succinyl-CoA(5-) [cytosol] + 0.000223 (6S)-5,6,7,8-tetrahydrofolate(2-) [cytosol] + 0.000223 thiamine(1+) diphosphate(3-) [cytosol] + 0.246506 L-threonine zwitterion [cytosol] + 0.055234 L-tryptophan zwitterion [cytosol] + 0.133993 L-tyrosine [cytosol] + 5.5e-05 ditrans,polycis-undecaprenyl diphosphate(3-) [cytosol] + 0.140101 UTP(4-) [cytosol] + 0.411184 L-valine zwitterion [cytosol] + 0.000324 zinc(2+) [cytosol] -> 75.3772 ADP(3-) [cytosol] + 75.3772 hydron [cytosol] + 75.3732 hydrogenphosphate [cytosol] + 0.749831 diphosphate(3-) [cytosol] | several | - | - | -
__Ecoli_panGEMs__RNDR1: Ribonucleoside-diphosphate reductase (ADP) | ADP(3-) + Reduced thioredoxin -> dADP(3-) + water + Oxidized thioredoxin | cytosol | - | (HEONIOLP_01774 and HEONIOLP_01445 and HEONIOLP_01446) or (HEONIOLP_03082 and HEONIOLP_01445 and HEONIOLP_01446) | -
__Ecoli_panGEMs__TRDR: Thioredoxin reductase (NADPH) | hydron + NADPH(4-) + Oxidized thioredoxin -> NADP(3-) + Reduced thioredoxin | cytosol | - | (HEONIOLP_04761 and HEONIOLP_03082) or (HEONIOLP_01774 and HEONIOLP_04761) | -
__Ecoli_panGEMs__RNDR3: Ribonucleoside-diphosphate reductase (CDP) | CDP(3-) + Reduced thioredoxin -> dCDP(3-) + water + Oxidized thioredoxin | cytosol | - | (HEONIOLP_03082 and HEONIOLP_01445 and HEONIOLP_01446) or (HEONIOLP_01774 and HEONIOLP_01445 and HEONIOLP_01446) | -
__Ecoli_panGEMs__RNDR4: Ribonucleoside-diphosphate reductase (UDP) | Reduced thioredoxin + UDP(3-) -> dUDP(3-) + water + Oxidized thioredoxin | cytosol | - | (HEONIOLP_03082 and HEONIOLP_01445 and HEONIOLP_01446) or (HEONIOLP_01445 and HEONIOLP_01446 and HEONIOLP_01774) | -
__Ecoli_panGEMs__PAPSR: Phosphoadenylyl-sulfate reductase (thioredoxin) | 3'-phosphonato-5'-adenylyl sulfate(4-) + Reduced thioredoxin -> 2 hydron + adenosine 3',5'-bismonophosphate(4-) + sulfite + Oxidized thioredoxin | cytosol | - | (HEONIOLP_01774 and HEONIOLP_01942) or (HEONIOLP_03082 and HEONIOLP_01942) | -
__Ecoli_panGEMs__FMNAT: FMN adenylyltransferase | ATP(4-) + FMN + hydron -> Flavin adenine dinucleotide oxidized + diphosphate(3-) | cytosol | - | HEONIOLP_03853 | -
__Ecoli_panGEMs__GLUTRR: Glutamyl-tRNA reductase | L-Glutamyl-tRNA(Glu) + hydron + NADPH(4-) -> (S)-4-amino-5-oxopentanoic acid + NADP(3-) + TRNA (Glu) | cytosol | - | HEONIOLP_00575 | -
__Ecoli_panGEMs__GLUTRS: Glutamyl-tRNA synthetase | ATP(4-) + L-glutamate(1-) + TRNA (Glu) -> adenosine 5'-monophosphate(2-) + L-Glutamyl-tRNA(Glu) + diphosphate(3-) | cytosol | - | HEONIOLP_01596 | -
GLUDy_1: glutamate dehydrogenase (NADP) | L-glutamate(1-) + water + NADP(3-) <-> 2-oxoglutarate(2-) + hydron + NADPH(4-) + ammonium | cytosol | - | HEONIOLP_05133 or (HEONIOLP_02421 and HEONIOLP_02420) | -
__Ecoli_panGEMs__KAS14: Beta-ketoacyl-ACP synthase | Acetyl-ACP + hydron + Malonyl-[acyl-carrier protein] -> Acyl carrier protein + Acetoacetyl-ACP + carbon dioxide | cytosol | - | HEONIOLP_01535 or HEONIOLP_00748 | -
__Ecoli_panGEMs__AACPS1: Acyl-[acyl-carrier-protein] synthetase (n-C14:0) | Acyl carrier protein + ATP(4-) + tetradecanoate -> adenosine 5'-monophosphate(2-) + Myristoyl-ACP (n-C14:0ACP) + diphosphate(3-) | cytosol | - | HEONIOLP_00749 and HEONIOLP_02019 | -
__Ecoli_panGEMs__EDTXS2: Endotoxin Synthesis (myristoyl transferase) | KDO(2)-lipid IV(A) with laurate + Myristoyl-ACP (n-C14:0ACP) -> Acyl carrier protein + (Kdo)2-lipid A(6-) (E. coli) | cytosol | - | HEONIOLP_05034 | -
__Ecoli_panGEMs__MCOATA: Malonyl-CoA-ACP transacylase | Acyl carrier protein + malonyl-CoA(5-) <-> coenzyme A(4-) + Malonyl-[acyl-carrier protein] | cytosol | - | HEONIOLP_00749 and HEONIOLP_00751 | -
__Ecoli_panGEMs__MACPD: Malonyl-ACP decarboxylase | hydron + Malonyl-[acyl-carrier protein] -> Acetyl-ACP + carbon dioxide | cytosol | - | HEONIOLP_01535 | -
__Ecoli_panGEMs__ACOATA: Acetyl-CoA ACP transacylase | Acyl carrier protein + acetyl-CoA(4-) <-> Acetyl-ACP + coenzyme A(4-) | cytosol | - | HEONIOLP_00749 and HEONIOLP_00752 | -
__Ecoli_panGEMs__ACPS1: Acyl-carrier protein synthase | Apoprotein + coenzyme A(4-) -> Acyl carrier protein + hydron + adenosine 3',5'-bismonophosphate(4-) | cytosol | - | HEONIOLP_01755 or HEONIOLP_02684 | -
__Ecoli_panGEMs__AACPS2: Acyl-[acyl-carrier-protein] synthetase  (n-C14:1) | Acyl carrier protein + ATP(4-) + myristoleate -> adenosine 5'-monophosphate(2-) + diphosphate(3-) + Cis-tetradec-7-enoyl-[acyl-carrier protein] (n-C14:1) | cytosol | - | HEONIOLP_00749 and HEONIOLP_02019 | -
__Ecoli_panGEMs__3OAS161: 3-oxoacyl-[acyl-carrier-protein] synthase (n-C16:1) | hydron + Malonyl-[acyl-carrier protein] + Cis-tetradec-7-enoyl-[acyl-carrier protein] (n-C14:1) -> 3-oxo-cis-palm-9-eoyl-[acyl-carrier protein] + Acyl carrier protein + carbon dioxide | cytosol | - | HEONIOLP_01535 | -
__Ecoli_panGEMs__3OAR161: 3-oxoacyl-[acyl-carrier-protein] reductase (n-C16:1) | 3-oxo-cis-palm-9-eoyl-[acyl-carrier protein] + hydron + NADPH(4-) -> (R)-3-hydroxy-cis-palm-9-eoyl-[acyl-carrier protein] + NADP(3-) | cytosol | - | HEONIOLP_00750 | -
__Ecoli_panGEMs__3HAD161: 3-hydroxyacyl-[acyl-carrier-protein] dehydratase (n-C16:1) | (R)-3-hydroxy-cis-palm-9-eoyl-[acyl-carrier protein] -> water + Trans-3-cis-9-palmitoleoyl-[acyl-carrier protein] | cytosol | - | HEONIOLP_04826 or HEONIOLP_04010 | -
__Ecoli_panGEMs__EAR161x: Enoyl-[acyl-carrier-protein] reductase (NADH) (n-C16:1) | hydron + NADH(2-) + Trans-3-cis-9-palmitoleoyl-[acyl-carrier protein] -> Cis-hexadec-9-enoyl-[acyl-carrier protein] (n-C16:1) + NAD(1-) | cytosol | - | HEONIOLP_00441 | -
__Ecoli_panGEMs__EDTXS3: Endotoxin Synthesis (palmitoleoyl ACP) | Cis-hexadec-9-enoyl-[acyl-carrier protein] (n-C16:1) + (KDO)2-lipid IVA(6-) -> Acyl carrier protein + KDO(2)-lipid IV(A) with palmitoleoyl | cytosol | - | HEONIOLP_01575 | -
__Ecoli_panGEMs__AACPS3: Acyl-[acyl-carrier-protein] synthetase  (n-C16:0) | Acyl carrier protein + ATP(4-) + hexadecanoate -> adenosine 5'-monophosphate(2-) + Palmitoyl-ACP (n-C16:0ACP) + diphosphate(3-) | cytosol | - | HEONIOLP_00749 and HEONIOLP_02019 | -
__Ecoli_panGEMs__G3PAT160: Glycerol-3-phosphate acyltransferase (C16:0) | sn-glycerol 3-phosphate(2-) + Palmitoyl-ACP (n-C16:0ACP) -> 1-palmitoyl-sn-glycerol 3-phosphate(2-) + Acyl carrier protein | cytosol | - | HEONIOLP_00749 and HEONIOLP_03404 | -
__Ecoli_panGEMs__AGPAT160: 1-hexadecanoyl-sn-glycerol 3-phosphate O-acyltransferase (n-C16:0) | 1-palmitoyl-sn-glycerol 3-phosphate(2-) + Palmitoyl-ACP (n-C16:0ACP) -> Acyl carrier protein + 1,2-dihexadecanoyl-sn-glycerol-3-phosphate(2-) | cytosol | - | HEONIOLP_02234 | -
__Ecoli_panGEMs__AACPS4: Acyl-[acyl-carrier-protein] synthetase  (n-C16:1) | Acyl carrier protein + ATP(4-) + palmitoleate -> adenosine 5'-monophosphate(2-) + Cis-hexadec-9-enoyl-[acyl-carrier protein] (n-C16:1) + diphosphate(3-) | cytosol | - | HEONIOLP_02019 and HEONIOLP_00749 | -
__Ecoli_panGEMs__3OAS181: 3-oxoacyl-[acyl-carrier-protein] synthase (n-C18:1) | hydron + Cis-hexadec-9-enoyl-[acyl-carrier protein] (n-C16:1) + Malonyl-[acyl-carrier protein] -> 3-oxo-cis-vacc-11-enoyl-[acyl-carrier protein] + Acyl carrier protein + carbon dioxide | cytosol | - | HEONIOLP_00748 | -
__Ecoli_panGEMs__3OAR181: 3-oxoacyl-[acyl-carrier-protein] reductase (n-C18:1) | 3-oxo-cis-vacc-11-enoyl-[acyl-carrier protein] + hydron + NADPH(4-) -> (R)-3-hydroxy-cis-vacc-11-enoyl-[acyl-carrier protein] + NADP(3-) | cytosol | - | HEONIOLP_00750 | -
__Ecoli_panGEMs__3HAD181: 3-hydroxyacyl-[acyl-carrier-protein] dehydratase (n-C18:1) | (R)-3-hydroxy-cis-vacc-11-enoyl-[acyl-carrier protein] -> water + Trans-3-cis-11-vacceoyl-[acyl-carrier protein] | cytosol | - | HEONIOLP_04826 or HEONIOLP_04010 | -
__Ecoli_panGEMs__EAR181x: Enoyl-[acyl-carrier-protein] reductase (NADH) (n-C18:1) | hydron + NADH(2-) + Trans-3-cis-11-vacceoyl-[acyl-carrier protein] -> NAD(1-) + Cis-octadec-11-enoyl-[acyl-carrier protein] (n-C18:1) | cytosol | - | HEONIOLP_00441 | -
__Ecoli_panGEMs__G3PAT181: Glycerol-3-phosphate acyltransferase (C18:1) | sn-glycerol 3-phosphate(2-) + Cis-octadec-11-enoyl-[acyl-carrier protein] (n-C18:1) -> 1-octadec-11-enoyl-sn-glycerol 3-phosphate + Acyl carrier protein | cytosol | - | HEONIOLP_00749 and HEONIOLP_03404 | -
__Ecoli_panGEMs__AGPAT181: 1-octadec-7-enoyl-sn-glycerol 3-phosphate O-acyltransferase (n-C18:1) | 1-octadec-11-enoyl-sn-glycerol 3-phosphate + Cis-octadec-11-enoyl-[acyl-carrier protein] (n-C18:1) -> Acyl carrier protein + 1,2-dioctadec-11-enoyl-sn-glycerol 3-phosphate | cytosol | - | HEONIOLP_02234 | -
__Ecoli_panGEMs__UAGAAT: UDP-N-acetylglucosamine acyltransferase | (R)-3-Hydroxytetradecanoyl-[acyl-carrier protein] + UDP-N-acetyl-alpha-D-glucosamine(2-) <-> Acyl carrier protein + UDP-3-O-[(3R)-3-hydroxytetradecanoyl]-N-acetylglucosamine(2-) | cytosol | - | HEONIOLP_00749 and HEONIOLP_04011 | -
__Ecoli_panGEMs__AACPS5: Acyl-[acyl-carrier-protein] synthetase  (n-C18:1) | Acyl carrier protein + ATP(4-) + oleate -> adenosine 5'-monophosphate(2-) + Cis-octadec-11-enoyl-[acyl-carrier protein] (n-C18:1) + diphosphate(3-) | cytosol | - | HEONIOLP_00749 and HEONIOLP_02019 | -
__Ecoli_panGEMs__ACPPAT181: Acyl-(acyl carrier protein):phosphate acyltransferase (C18:1) | hydron + Cis-octadec-11-enoyl-[acyl-carrier protein] (n-C18:1) + hydrogenphosphate -> Acyl carrier protein + Octadecanoyl-phosphate (n-C18:1) | cytosol | - | HEONIOLP_00749 and HEONIOLP_00753 | -
__Ecoli_panGEMs__AACPS8: Acyl-[acyl-carrier-protein] synthetase  (n-C10:0) | Acyl carrier protein + ATP(4-) + decanoate -> adenosine 5'-monophosphate(2-) + Decanoyl-ACP (n-C10:0ACP) + diphosphate(3-) | cytosol | - | HEONIOLP_00749 and HEONIOLP_02019 | -
__Ecoli_panGEMs__3OAS120: 3-oxoacyl-[acyl-carrier-protein] synthase (n-C12:0) | Decanoyl-ACP (n-C10:0ACP) + hydron + Malonyl-[acyl-carrier protein] -> 3-Oxododecanoyl-[acyl-carrier protein] + Acyl carrier protein + carbon dioxide | cytosol | - | HEONIOLP_00748 or HEONIOLP_01535 | -
__Ecoli_panGEMs__3OAR120: 3-oxoacyl-[acyl-carrier-protein] reductase (n-C12:0) | 3-Oxododecanoyl-[acyl-carrier protein] + hydron + NADPH(4-) <-> (R)-3-Hydroxydodecanoyl-[acyl-carrier protein] + NADP(3-) | cytosol | - | HEONIOLP_00750 | -
__Ecoli_panGEMs__3HAD120: 3-hydroxyacyl-[acyl-carrier-protein] dehydratase (n-C12:0) | (R)-3-Hydroxydodecanoyl-[acyl-carrier protein] -> water + Trans-Dodec-2-enoyl-[acyl-carrier protein] | cytosol | - | HEONIOLP_04010 or HEONIOLP_04826 | -
__Ecoli_panGEMs__EAR120y: Enoyl-[acyl-carrier-protein] reductase (NADPH) (n-C12:0) | hydron + NADPH(4-) + Trans-Dodec-2-enoyl-[acyl-carrier protein] -> Dodecanoyl-ACP (n-C12:0ACP) + NADP(3-) | cytosol | - | HEONIOLP_00441 | -
__Ecoli_panGEMs__EDTXS1: Endotoxin Synthesis (lauroyl transferase) | Dodecanoyl-ACP (n-C12:0ACP) + (KDO)2-lipid IVA(6-) -> Acyl carrier protein + KDO(2)-lipid IV(A) with laurate | cytosol | - | HEONIOLP_00788 | -
__Ecoli_panGEMs__AACPS9: Acyl-[acyl-carrier-protein] synthetase  (n-C8:0) | Acyl carrier protein + ATP(4-) + octanoate -> adenosine 5'-monophosphate(2-) + Octanoyl-ACP (n-C8:0ACP) + diphosphate(3-) | cytosol | - | HEONIOLP_00749 and HEONIOLP_02019 | -
__Ecoli_panGEMs__3OAS100: 3-oxoacyl-[acyl-carrier-protein] synthase (n-C10:0) | hydron + Malonyl-[acyl-carrier protein] + Octanoyl-ACP (n-C8:0ACP) -> 3-Oxodecanoyl-[acyl-carrier protein] + Acyl carrier protein + carbon dioxide | cytosol | - | HEONIOLP_01535 or HEONIOLP_00748 | -
__Ecoli_panGEMs__3OAR100: 3-oxoacyl-[acyl-carrier-protein] reductase (n-C10:0) | 3-Oxodecanoyl-[acyl-carrier protein] + hydron + NADPH(4-) <-> (R)-3-Hydroxydecanoyl-[acyl-carrier protein] + NADP(3-) | cytosol | - | HEONIOLP_00750 | -
__Ecoli_panGEMs__3HAD100: 3-hydroxyacyl-[acyl-carrier-protein] dehydratase (n-C10:0) | (R)-3-Hydroxydecanoyl-[acyl-carrier protein] -> water + Trans-Dec-2-enoyl-[acyl-carrier protein] | cytosol | - | HEONIOLP_04826 or HEONIOLP_04010 | -
__Ecoli_panGEMs__T2DECAI: Trans-2-decenoyl-ACP isomerase | Trans-Dec-2-enoyl-[acyl-carrier protein] <-> Cis-dec-3-enoyl-[acyl-carrier protein] (n-C10:1) | cytosol | - | HEONIOLP_04826 | -
__Ecoli_panGEMs__3OAS121: 3-oxoacyl-[acyl-carrier-protein] synthase (n-C12:1) | Cis-dec-3-enoyl-[acyl-carrier protein] (n-C10:1) + hydron + Malonyl-[acyl-carrier protein] -> 3-oxo-cis-dodec-5-enoyl-[acyl-carrier protein] + Acyl carrier protein + carbon dioxide | cytosol | - | HEONIOLP_01535 | -
__Ecoli_panGEMs__3OAR121: 3-oxoacyl-[acyl-carrier-protein] reductase (n-C12:1) | 3-oxo-cis-dodec-5-enoyl-[acyl-carrier protein] + hydron + NADPH(4-) -> (R)-3-hydroxy-cis-dodec-5-enoyl-[acyl-carrier protein] + NADP(3-) | cytosol | - | HEONIOLP_00750 | -
__Ecoli_panGEMs__3HAD121: 3-hydroxyacyl-[acyl-carrier-protein] dehydratase (n-C12:1) | (R)-3-hydroxy-cis-dodec-5-enoyl-[acyl-carrier protein] -> water + Trans-3-cis-5-dodecenoyl-[acyl-carrier protein] | cytosol | - | HEONIOLP_04826 or HEONIOLP_04010 | -
__Ecoli_panGEMs__EAR121y: Enoyl-[acyl-carrier-protein] reductase (NADPH) (n-C12:1) | hydron + NADPH(4-) + Trans-3-cis-5-dodecenoyl-[acyl-carrier protein] -> Cis-dodec-5-enoyl-[acyl-carrier protein] (n-C12:1) + NADP(3-) | cytosol | - | HEONIOLP_00441 | -
__Ecoli_panGEMs__3OAS141: 3-oxoacyl-[acyl-carrier-protein] synthase (n-C14:1) | Cis-dodec-5-enoyl-[acyl-carrier protein] (n-C12:1) + hydron + Malonyl-[acyl-carrier protein] -> 3-oxo-cis-myristol-7-eoyl-[acyl-carrier protein] + Acyl carrier protein + carbon dioxide | cytosol | - | HEONIOLP_01535 | -
__Ecoli_panGEMs__3OAR141: 3-oxoacyl-[acyl-carrier-protein] reductase (n-C14:1) | 3-oxo-cis-myristol-7-eoyl-[acyl-carrier protein] + hydron + NADPH(4-) -> (R)-3-hydroxy-cis-myristol-7-eoyl-[acyl-carrier protein] + NADP(3-) | cytosol | - | HEONIOLP_00750 | -
__Ecoli_panGEMs__3HAD141: 3-hydroxyacyl-[acyl-carrier-protein] dehydratase (n-C14:1) | (R)-3-hydroxy-cis-myristol-7-eoyl-[acyl-carrier protein] -> water + Trans-3-cis-7-myristoleoyl-[acyl-carrier protein] | cytosol | - | HEONIOLP_04826 or HEONIOLP_04010 | -
__Ecoli_panGEMs__EAR141y: Enoyl-[acyl-carrier-protein] reductase (NADPH) (n-C14:1) | hydron + NADPH(4-) + Trans-3-cis-7-myristoleoyl-[acyl-carrier protein] -> NADP(3-) + Cis-tetradec-7-enoyl-[acyl-carrier protein] (n-C14:1) | cytosol | - | HEONIOLP_00441 | -
__Ecoli_panGEMs__G3PAT141: Glycerol-3-phosphate acyltransferase (C14:1) | sn-glycerol 3-phosphate(2-) + Cis-tetradec-7-enoyl-[acyl-carrier protein] (n-C14:1) -> 1-tetradec-7-enoyl-sn-glycerol 3-phosphate + Acyl carrier protein | cytosol | - | HEONIOLP_00749 and HEONIOLP_03404 | -
__Ecoli_panGEMs__AGPAT141: 1-tetradec-7-enoyl-sn-glycerol 3-phosphate O-acyltransferase (n-C14:1) | 1-tetradec-7-enoyl-sn-glycerol 3-phosphate + Cis-tetradec-7-enoyl-[acyl-carrier protein] (n-C14:1) -> Acyl carrier protein + 1,2-ditetradec-7-enoyl-sn-glycerol 3-phosphate | cytosol | - | HEONIOLP_02234 | -
__Ecoli_panGEMs__AACPS6: Acyl-[acyl-carrier-protein] synthetase  (n-C18:0) | Acyl carrier protein + ATP(4-) + octadecanoate -> adenosine 5'-monophosphate(2-) + Octadecanoyl-ACP (n-C18:0ACP) + diphosphate(3-) | cytosol | - | HEONIOLP_00749 and HEONIOLP_02019 | -
__Ecoli_panGEMs__G3PAT180: Glycerol-3-phosphate acyltransferase (C18:0) | sn-glycerol 3-phosphate(2-) + Octadecanoyl-ACP (n-C18:0ACP) -> 1-stearoyl-sn-glycero-3-phosphate(2-) + Acyl carrier protein | cytosol | - | HEONIOLP_00749 and HEONIOLP_03404 | -
__Ecoli_panGEMs__AGPAT180: 1-octadecanoyl-sn-glycerol 3-phosphate O-acyltransferase (n-C18:0) | 1-stearoyl-sn-glycero-3-phosphate(2-) + Octadecanoyl-ACP (n-C18:0ACP) -> Acyl carrier protein + 1,2-dioctadecanoyl-sn-glycerol 3-phosphate | cytosol | - | HEONIOLP_02234 | -
__Ecoli_panGEMs__AACPS7: Acyl-[acyl-carrier-protein] synthetase  (n-C12:0) | Acyl carrier protein + ATP(4-) + dodecanoate -> adenosine 5'-monophosphate(2-) + Dodecanoyl-ACP (n-C12:0ACP) + diphosphate(3-) | cytosol | - | HEONIOLP_00749 and HEONIOLP_02019 | -
__Ecoli_panGEMs__AGPAT120: 1-tetradecanoyl-sn-glycerol 3-phosphate O-acyltransferase (n-C12:0) | 1-lauroyl-sn-glycerol 3-phosphate(2-) + Dodecanoyl-ACP (n-C12:0ACP) -> Acyl carrier protein + 1,2-didodecanoyl-sn-glycerol 3-phosphate | cytosol | - | HEONIOLP_02234 | -
__Ecoli_panGEMs__PAPA120: Phosphatidate phosphatase (n-C12:0) | water + 1,2-didodecanoyl-sn-glycerol 3-phosphate -> 1,2-dilauroyl-sn-glycerol + hydrogenphosphate | cytosol | - | HEONIOLP_00452 | -
__Ecoli_panGEMs__DAGK120: Diacylglycerol kinase (n-C12:0) | 1,2-dilauroyl-sn-glycerol + ATP(4-) -> ADP(3-) + hydron + 1,2-didodecanoyl-sn-glycerol 3-phosphate | cytosol | - | HEONIOLP_00895 | -
__Ecoli_panGEMs__DASYN120: CDP-diacylglycerol synthetase (n-C12:0) | CTP(4-) + hydron + 1,2-didodecanoyl-sn-glycerol 3-phosphate -> CDP-1,2-didodecanoylglycerol + diphosphate(3-) | cytosol | - | HEONIOLP_00276 | -
__Ecoli_panGEMs__PGSA120: Phosphatidylglycerol synthase (n-C12:0) | CDP-1,2-didodecanoylglycerol + sn-glycerol 3-phosphate(2-) -> cytidine 5'-monophosphate(2-) + hydron + Phosphatidylglycerophosphate (didodecanoyl, n-C12:0) | cytosol | - | HEONIOLP_04960 | -
__Ecoli_panGEMs__PGPP120: Phosphatidylglycerol phosphate phosphatase (n-C14:0) | water + Phosphatidylglycerophosphate (didodecanoyl, n-C12:0) -> Phosphatidylglycerol (didodecanoyl, n-C12:0) + hydrogenphosphate | cytosol | - | HEONIOLP_04227 or HEONIOLP_00452 | -
__Ecoli_panGEMs__LPLIPAL2ATG120: Lysophospholipase L2 (acyltransferase, 2-acyl-glycerophosphoglycerol, n-C12:0) | 2-Acyl-sn-glycero-3-phosphoglycerol (n-C12:0) + Phosphatidylglycerol (didodecanoyl, n-C12:0) -> Acyl phosphatidylglycerol (n-C12:0) + sn-glycero-3-phosphoglycerol(1-) | cytosol | - | HEONIOLP_03128 | -
__Ecoli_panGEMs__LPLIPAL2ATE120: Lysophospholipase L2 (acyltransferase, 2-acyl-glycerophosphoethanolamine, n-C12:0) | 2-Acyl-sn-glycero-3-phosphoethanolamine (n-C12:0) + Phosphatidylglycerol (didodecanoyl, n-C12:0) -> Acyl phosphatidylglycerol (n-C12:0) + glycerophosphatidylethanolamine | cytosol | - | HEONIOLP_03128 | -
__Ecoli_panGEMs__FADRx: FAD reductase | Flavin adenine dinucleotide oxidized + hydron + NADH(2-) -> FADH2(2-) + NAD(1-) | cytosol | - | HEONIOLP_03150 | -
__Ecoli_panGEMs__FE3Ri: Fe(III) reduction | FADH2(2-) + 2 iron(3+) -> Flavin adenine dinucleotide oxidized + 2 iron(2+) + 2 hydron | cytosol | - | HEONIOLP_03150 | -
__Ecoli_panGEMs__SHCHF: Sirohydrochlorin ferrochelatase | iron(2+) + Sirohydrochlorin -> 3 hydron + siroheme(8-) | cytosol | - | HEONIOLP_02556 | -
__Ecoli_panGEMs__FMNRx2: FMN reductase | FMN + hydron + NADPH(4-) -> FMNH2(2-) + NADP(3-) | cytosol | - | HEONIOLP_03150 or HEONIOLP_04808 or (HEONIOLP_01944 and HEONIOLP_01943) | -
__Ecoli_panGEMs__FDMO: FMNH2-dependent monooxygenase | FMNH2(2-) + isethionate + dioxygen -> FMN + (Z)-1,2-ethenediol + water + hydron + sulfite | cytosol | - | HEONIOLP_04806 | -
__Ecoli_panGEMs__ACP1_FMN: Acid phosphatase (FMN) | FMN + water -> hydrogenphosphate + riboflavin | cytosol | - | HEONIOLP_03115 or HEONIOLP_04256 or HEONIOLP_04711 | -
__Ecoli_panGEMs__RBFK: Riboflavin kinase | ATP(4-) + riboflavin -> ADP(3-) + FMN + hydron | cytosol | - | HEONIOLP_03853 | -
__Ecoli_panGEMs__FMNRx: FMN reductase | FMN + hydron + NADH(2-) -> FMNH2(2-) + NAD(1-) | cytosol | - | HEONIOLP_04808 or HEONIOLP_03150 | -
__Ecoli_panGEMs__FDMO3: FMNH2-dependent monooxygenase (ethanesulfonate) | ethanesulfonate + FMNH2(2-) + dioxygen -> acetaldehyde + FMN + water + hydron + sulfite | cytosol | - | HEONIOLP_04806 | -
__Ecoli_panGEMs__MTHFR2: 5,10-methylenetetrahydrofolate reductase (NADH) | 2 hydron + (6R)-5,10-methylenetetrahydrofolate(2-) + NADH(2-) -> 5-Methyltetrahydrofolate + NAD(1-) | cytosol | - | HEONIOLP_03289 | -
__Ecoli_panGEMs__METS: Methionine synthase | 5-Methyltetrahydrofolate + L-homocysteine zwitterion -> hydron + L-methionine + (6S)-5,6,7,8-tetrahydrofolate(2-) | cytosol | - | HEONIOLP_03369 or HEONIOLP_03132 | -
__Ecoli_panGEMs__KAS15: Beta-ketoacyl-ACP synthase (2) | acetyl-CoA(4-) + hydron + Malonyl-[acyl-carrier protein] -> Acetoacetyl-ACP + carbon dioxide + coenzyme A(4-) | cytosol | - | HEONIOLP_00752 | -
__Ecoli_panGEMs__3OAR40: 3-oxoacyl-[acyl-carrier-protein] reductase (n-C4:0) | Acetoacetyl-ACP + hydron + NADPH(4-) <-> (3R)-3-Hydroxyacyl-[acyl-carrier protein] + NADP(3-) | cytosol | - | HEONIOLP_00750 | -
__Ecoli_panGEMs__3HAD40: 3-hydroxyacyl-[acyl-carrier-protein] dehydratase (n-C4:0) | (3R)-3-Hydroxyacyl-[acyl-carrier protein] -> But-2-enoyl-[acyl-carrier protein] + water | cytosol | - | HEONIOLP_04826 or HEONIOLP_04010 | -
__Ecoli_panGEMs__EAR40y: Enoyl-[acyl-carrier-protein] reductase (NADPH) (n-C4:0) | But-2-enoyl-[acyl-carrier protein] + hydron + NADPH(4-) -> Butyryl-ACP (n-C4:0ACP) + NADP(3-) | cytosol | - | HEONIOLP_00441 | -
__Ecoli_panGEMs__3OAS60: 3-oxoacyl-[acyl-carrier-protein] synthase (n-C6:0) | Butyryl-ACP (n-C4:0ACP) + hydron + Malonyl-[acyl-carrier protein] -> 3-Oxohexanoyl-[acyl-carrier protein] + Acyl carrier protein + carbon dioxide | cytosol | - | HEONIOLP_00748 or HEONIOLP_01535 | -
__Ecoli_panGEMs__3OAR60: 3-oxoacyl-[acyl-carrier-protein] reductase (n-C6:0) | 3-Oxohexanoyl-[acyl-carrier protein] + hydron + NADPH(4-) <-> (R)-3-Hydroxyhexanoyl-[acyl-carrier protein] + NADP(3-) | cytosol | - | HEONIOLP_00750 | -
__Ecoli_panGEMs__3HAD60: 3-hydroxyacyl-[acyl-carrier-protein] dehydratase (n-C6:0) | (R)-3-Hydroxyhexanoyl-[acyl-carrier protein] -> water + Trans-Hex-2-enoyl-[acyl-carrier protein] | cytosol | - | HEONIOLP_04826 or HEONIOLP_04010 | -
__Ecoli_panGEMs__EAR60y: Enoyl-[acyl-carrier-protein] reductase (NADPH) (n-C6:0) | hydron + NADPH(4-) + Trans-Hex-2-enoyl-[acyl-carrier protein] -> Hexanoyl-ACP (n-C6:0ACP) + NADP(3-) | cytosol | - | HEONIOLP_00441 | -
__Ecoli_panGEMs__3OAS80: 3-oxoacyl-[acyl-carrier-protein] synthase (n-C8:0) | hydron + Hexanoyl-ACP (n-C6:0ACP) + Malonyl-[acyl-carrier protein] -> 3-Oxooctanoyl-[acyl-carrier protein] + Acyl carrier protein + carbon dioxide | cytosol | - | HEONIOLP_01535 or HEONIOLP_00748 | -
__Ecoli_panGEMs__3OAR80: 3-oxoacyl-[acyl-carrier-protein] reductase (n-C8:0) | 3-Oxooctanoyl-[acyl-carrier protein] + hydron + NADPH(4-) <-> (R)-3-Hydroxyoctanoyl-[acyl-carrier protein] + NADP(3-) | cytosol | - | HEONIOLP_00750 | -
__Ecoli_panGEMs__3HAD80: 3-hydroxyacyl-[acyl-carrier-protein] dehydratase (n-C8:0) | (R)-3-Hydroxyoctanoyl-[acyl-carrier protein] -> water + Trans-Oct-2-enoyl-[acyl-carrier protein] | cytosol | - | HEONIOLP_04826 or HEONIOLP_04010 | -
__Ecoli_panGEMs__EAR80y: Enoyl-[acyl-carrier-protein] reductase (NADPH) (n-C8:0) | hydron + NADPH(4-) + Trans-Oct-2-enoyl-[acyl-carrier protein] -> NADP(3-) + Octanoyl-ACP (n-C8:0ACP) | cytosol | - | HEONIOLP_00441 | -
__Ecoli_panGEMs__FA80ACPHi: Fatty-acyl-ACP hydrolase | water + Octanoyl-ACP (n-C8:0ACP) -> Acyl carrier protein + hydron + octanoate | cytosol | - | HEONIOLP_04213 | -
__Ecoli_panGEMs__DASYN161: CDP-diacylglycerol synthetase (n-C16:1) | CTP(4-) + hydron + 1,2-dihexadec-9-enoyl-sn-glycerol 3-phosphate -> CDP-1,2-dihexadec-9-enoylglycerol + diphosphate(3-) | cytosol | - | HEONIOLP_04005 | -
__Ecoli_panGEMs__CDAPPA161: CDP-Diacylglycerol pyrophostatase (n-C16:1) | CDP-1,2-dihexadec-9-enoylglycerol + water -> cytidine 5'-monophosphate(2-) + 2 hydron + 1,2-dihexadec-9-enoyl-sn-glycerol 3-phosphate | cytosol | - | HEONIOLP_03264 | -
__Ecoli_panGEMs__PAPA161: Phosphatidate phosphatase (n-C16:1) | water + 1,2-dihexadec-9-enoyl-sn-glycerol 3-phosphate -> 1,2-di-palmitoleoyl-2-sn-glycerol + hydrogenphosphate | cytosol | - | HEONIOLP_00452 | -
__Ecoli_panGEMs__DAGK161: Diacylglycerol kinase (n-C16:1) | 1,2-di-palmitoleoyl-2-sn-glycerol + ATP(4-) -> ADP(3-) + hydron + 1,2-dihexadec-9-enoyl-sn-glycerol 3-phosphate | cytosol | - | HEONIOLP_03405 | -
__Ecoli_panGEMs__RNDR1b: Ribonucleoside-diphosphate reductase (ADP) (glutaredoxin) | ADP(3-) + Glutaredoxin (reduced) -> dADP(3-) + Glutaredoxin (oxidized) + water | cytosol | - | (HEONIOLP_01848 and HEONIOLP_01849 and HEONIOLP_00778) or (HEONIOLP_01848 and HEONIOLP_01849 and HEONIOLP_02833) or (HEONIOLP_04717 and HEONIOLP_01848 and HEONIOLP_01849) or (HEONIOLP_01848 and HEONIOLP_01849 and HEONIOLP_05244) | -
__Ecoli_panGEMs__GRXR: Glutaredoxin reductase | Glutaredoxin (oxidized) + 2 glutathionate(1-) -> Glutaredoxin (reduced) + glutathione disulfide(2-) | cytosol | - | HEONIOLP_00778 or HEONIOLP_02833 or HEONIOLP_05244 or HEONIOLP_04717 | -
__Ecoli_panGEMs__RNDR3b: Ribonucleoside-diphosphate reductase (CDP) (glutaredoxin) | CDP(3-) + Glutaredoxin (reduced) -> dCDP(3-) + Glutaredoxin (oxidized) + water | cytosol | - | (HEONIOLP_04717 and HEONIOLP_01848 and HEONIOLP_01849) or (HEONIOLP_01848 and HEONIOLP_01849 and HEONIOLP_02833) or (HEONIOLP_01848 and HEONIOLP_01849 and HEONIOLP_00778) or (HEONIOLP_01848 and HEONIOLP_01849 and HEONIOLP_05244) | -
__Ecoli_panGEMs__RNDR4b: Ribonucleoside-diphosphate reductase (UDP) (glutaredoxin) | Glutaredoxin (reduced) + UDP(3-) -> dUDP(3-) + Glutaredoxin (oxidized) + water | cytosol | - | (HEONIOLP_04717 and HEONIOLP_01848 and HEONIOLP_01849) or (HEONIOLP_01848 and HEONIOLP_01849 and HEONIOLP_02833) or (HEONIOLP_01848 and HEONIOLP_01849 and HEONIOLP_05244) or (HEONIOLP_01848 and HEONIOLP_01849 and HEONIOLP_00778) | -
__Ecoli_panGEMs__PAPSR2: Phosphoadenylyl-sulfate reductase (glutaredoxin) | Glutaredoxin (reduced) + 3'-phosphonato-5'-adenylyl sulfate(4-) -> Glutaredoxin (oxidized) + 2 hydron + adenosine 3',5'-bismonophosphate(4-) + sulfite | cytosol | - | (HEONIOLP_02833 and HEONIOLP_01942) or (HEONIOLP_04717 and HEONIOLP_01942) or (HEONIOLP_00778 and HEONIOLP_01942) or (HEONIOLP_05244 and HEONIOLP_01942) | -
__Ecoli_panGEMs__DASYN181: CDP-diacylglycerol synthetase (n-C18:1) | CTP(4-) + hydron + 1,2-dioctadec-11-enoyl-sn-glycerol 3-phosphate -> CDP-1,2-dioctadec-11-enoylglycerol + diphosphate(3-) | cytosol | - | HEONIOLP_04005 | -
__Ecoli_panGEMs__CDAPPA181: CDP-Diacylglycerol pyrophostatase (n-C18:1) | CDP-1,2-dioctadec-11-enoylglycerol + water -> cytidine 5'-monophosphate(2-) + 2 hydron + 1,2-dioctadec-11-enoyl-sn-glycerol 3-phosphate | cytosol | - | HEONIOLP_03264 | -
__Ecoli_panGEMs__PAPA181: Phosphatidate phosphatase (n-C18:1) | water + 1,2-dioctadec-11-enoyl-sn-glycerol 3-phosphate -> 1,2-di-[(11Z)-octadecenoyl]glycerol + hydrogenphosphate | cytosol | - | HEONIOLP_00452 | -
__Ecoli_panGEMs__DAGK181: Diacylglycerol kinase (n-C18:1) | 1,2-di-[(11Z)-octadecenoyl]glycerol + ATP(4-) -> ADP(3-) + hydron + 1,2-dioctadec-11-enoyl-sn-glycerol 3-phosphate | cytosol | - | HEONIOLP_03405 | -
__Ecoli_panGEMs__EAR141x: Enoyl-[acyl-carrier-protein] reductase (NADH) (n-C14:1) | hydron + NADH(2-) + Trans-3-cis-7-myristoleoyl-[acyl-carrier protein] -> NAD(1-) + Cis-tetradec-7-enoyl-[acyl-carrier protein] (n-C14:1) | cytosol | - | HEONIOLP_00441 | -
__Ecoli_panGEMs__FA141ACPHi: Fatty-acyl-ACP hydrolase | water + Cis-tetradec-7-enoyl-[acyl-carrier protein] (n-C14:1) -> Acyl carrier protein + hydron + myristoleate | cytosol | - | HEONIOLP_04213 | -
__Ecoli_panGEMs__EAR181y: Enoyl-[acyl-carrier-protein] reductase (NADPH) (n-C18:1) | hydron + NADPH(4-) + Trans-3-cis-11-vacceoyl-[acyl-carrier protein] -> NADP(3-) + Cis-octadec-11-enoyl-[acyl-carrier protein] (n-C18:1) | cytosol | - | HEONIOLP_00441 | -
__Ecoli_panGEMs__3OAR140: 3-oxoacyl-[acyl-carrier-protein] reductase (n-C14:0) | 3-Oxotetradecanoyl-[acyl-carrier protein] + hydron + NADPH(4-) <-> (R)-3-Hydroxytetradecanoyl-[acyl-carrier protein] + NADP(3-) | cytosol | - | HEONIOLP_00750 | -
__Ecoli_panGEMs__U23GAAT: UDP-3-O-(3-hydroxymyristoyl)glucosamine acyltransferase | (R)-3-Hydroxytetradecanoyl-[acyl-carrier protein] + UDP-3-O-[(3R)-3-hydroxytetradecanoyl]-alpha-D-glucosamine(1-) -> Acyl carrier protein + hydron + UDP-2,3-bis(3-hydroxytetradecanoyl)glucosamine | cytosol | - | HEONIOLP_04009 | -
__Ecoli_panGEMs__USHD: UDP-sugar hydrolase | water + UDP-2,3-bis(3-hydroxytetradecanoyl)glucosamine -> 2 hydron + lipid X(2-) + uridine 5'-monophosphate(2-) | cytosol | - | HEONIOLP_04338 | -
__Ecoli_panGEMs__DASYN140: CDP-diacylglycerol synthetase (n-C14:0) | CTP(4-) + hydron + 1,2-dimyrsitoylphosphatidate(2-) -> CDP-1,2-ditetradecanoylglycerol + diphosphate(3-) | cytosol | - | HEONIOLP_04005 | -
__Ecoli_panGEMs__PSSA140: Phosphatidylserine syntase (n-C14:0) | CDP-1,2-ditetradecanoylglycerol + L-serine -> cytidine 5'-monophosphate(2-) + hydron + Phosphatidylserine (ditetradecanoyl, n-C14:0) | cytosol | - | HEONIOLP_01777 | -
__Ecoli_panGEMs__PSD140: Phosphatidylserine decarboxylase (n-C14:0) | hydron + Phosphatidylserine (ditetradecanoyl, n-C14:0) -> carbon dioxide + Phosphatidylethanolamine (ditetradecanoyl, n-C14:0) | cytosol | - | HEONIOLP_03570 | -
__Ecoli_panGEMs__DASYN180: CDP-diacylglycerol synthetase (n-C18:0) | CTP(4-) + hydron + 1,2-dioctadecanoyl-sn-glycerol 3-phosphate -> CDP-1,2-dioctadecanoylglycerol + diphosphate(3-) | cytosol | - | HEONIOLP_04005 | -
__Ecoli_panGEMs__PGSA180: Phosphatidylglycerol synthase (n-C18:0) | CDP-1,2-dioctadecanoylglycerol + sn-glycerol 3-phosphate(2-) -> cytidine 5'-monophosphate(2-) + hydron + Phosphatidylglycerophosphate (dioctadecanoyl, n-C18:0) | cytosol | - | HEONIOLP_04960 | -
__Ecoli_panGEMs__PGPP180: Phosphatidylglycerol phosphate phosphatase (n-C18:0) | water + Phosphatidylglycerophosphate (dioctadecanoyl, n-C18:0) -> Phosphatidylglycerol (dioctadecanoyl, n-C18:0) + hydrogenphosphate | cytosol | - | HEONIOLP_04227 or HEONIOLP_00452 | -
__Ecoli_panGEMs__LPLIPAL2ATG180: Lysophospholipase L2 (acyltransferase, 2-acyl-glycerophosphoglycerol, n-C18:0) | 2-Acyl-sn-glycero-3-phosphoglycerol (n-C18:0) + Phosphatidylglycerol (dioctadecanoyl, n-C18:0) -> Acyl phosphatidylglycerol (n-C18:0) + sn-glycero-3-phosphoglycerol(1-) | cytosol | - | HEONIOLP_03128 | -
__Ecoli_panGEMs__LPLIPAL2ATE180: Lysophospholipase L2 (acyltransferase, 2-acyl-glycerophosphoethanolamine, n-C18:0) | 2-octadecanoyl-sn-glycero-3-phosphoethanolamine + Phosphatidylglycerol (dioctadecanoyl, n-C18:0) -> Acyl phosphatidylglycerol (n-C18:0) + glycerophosphatidylethanolamine | cytosol | - | HEONIOLP_03128 | -
__Ecoli_panGEMs__DASYN141: CDP-diacylglycerol synthetase (n-C14:1) | CTP(4-) + hydron + 1,2-ditetradec-7-enoyl-sn-glycerol 3-phosphate -> CDP-1,2-ditetradec-7-enoylglycerol + diphosphate(3-) | cytosol | - | HEONIOLP_04005 | -
__Ecoli_panGEMs__CDAPPA141: CDP-Diacylglycerol pyrophostatase (n-C14:1) | CDP-1,2-ditetradec-7-enoylglycerol + water -> cytidine 5'-monophosphate(2-) + 2 hydron + 1,2-ditetradec-7-enoyl-sn-glycerol 3-phosphate | cytosol | - | HEONIOLP_03264 | -
__Ecoli_panGEMs__PAPA141: Phosphatidate phosphatase (n-C14:1) | water + 1,2-ditetradec-7-enoyl-sn-glycerol 3-phosphate -> 1,2-di-(7Z-tetradecenoyl)-sn-glycerol + hydrogenphosphate | cytosol | - | HEONIOLP_00452 | -
__Ecoli_panGEMs__DAGK141: Diacylglycerol kinase (n-C14:1) | 1,2-di-(7Z-tetradecenoyl)-sn-glycerol + ATP(4-) -> ADP(3-) + hydron + 1,2-ditetradec-7-enoyl-sn-glycerol 3-phosphate | cytosol | - | HEONIOLP_03405 | -
__Ecoli_panGEMs__EAR180x: Enoyl-[acyl-carrier-protein] reductase (NADH) (n-C18:0) | hydron + NADH(2-) + Trans-octadec-2-enoyl-[acyl-carrier protein] -> NAD(1-) + Octadecanoyl-ACP (n-C18:0ACP) | cytosol | - | HEONIOLP_00441 | -
__Ecoli_panGEMs__ACPPAT180: Acyl-(acyl carrier protein):phosphate acyltransferase (C18:0) | hydron + Octadecanoyl-ACP (n-C18:0ACP) + hydrogenphosphate -> Acyl carrier protein + Octadecanoyl-phosphate (n-C18:0) | cytosol | - | HEONIOLP_00749 and HEONIOLP_00753 | -